One subsystem of Path2Models BMID000000142666, a genome-scale metabolic model of Helicobacter pylori HUP-B14: 9 reactions and 6 genes.
The model assigns no subsystems; reactions are grouped by the KEGG pathway of their KEGG reaction, so a group may be only a fragment of its pathway. Arrows are two-way because the pipeline did not curate directions.

reaction | equation | compartment | EC | gene rule | PMID
ATP:FMN adenylyltransferase | H(+) + ATP + flavin mononucleotide <=> diphosphate(3-) + FAD | intracellular | 2.7.7.2 | HPB14_01745 | -
GTP 7,8-8,9-dihydrolase (diphosphate-forming) | 3 H2O + GTP <=> 2 H(+) + diphosphate(3-) + formate + 2,5-diamino-4-hydroxy-6-(5-phosphonatoribosylamino)pyrimidine(3-) | intracellular | 3.5.4.25 | HPB14_02650 or HPB14_02660 | -
2,5-Diamino-6-hydroxy-4-(5-phosphoribosylamino)-pyrimidine 2-aminohydrolase | H(+) + H2O + 2,5-diamino-4-hydroxy-6-(5-phosphonatoribosylamino)pyrimidine(3-) <=> NH4(+) + 5-amino-6-(5-phospho-D-ribosylamino)uracil | intracellular | 3.5.4.26 | HPB14_07245 | -
5-amino-6-(5-phosphoribitylamino)uracil:NADP+ 1'-oxidoreductase | H(+) + 5-amino-6-(5-phospho-D-ribosylamino)uracil + NADPH <=> 5-amino-6-(5-phospho-D-ribitylamino)uracil + NADP(+) | intracellular | 1.1.1.193 | HPB14_07245 | -
D-ribulose 5-phosphate formate-lyase (L-3,4-dihydroxybutan-2-one 4-phosphate-forming) | H(+) + 1-deoxy-L-glycero-tetrulose 4-phosphate + formate <=> D-ribulose 5-phosphate(2-) | intracellular | 4.1.99.12 | HPB14_02650 | -
ATP:riboflavin 5'-phosphotransferase | H(+) + flavin mononucleotide + ADP <=> riboflavin + ATP | intracellular | 2.7.1.26 | HPB14_01745 | -
6,7-Dimethyl-8-(1-D-ribityl)lumazine:6,7-dimethyl-8-(1-D-ribityl)lumazine 2,3-butanediyltransferase | H(+) + riboflavin + 5-amino-6-(D-ribitylamino)uracil <=> H(+) + 2 6,7-dimethyl-8-(1-D-ribityl)lumazine | intracellular | 2.5.1.9 | HPB14_07670 | -
5-amino-6-(D-ribitylamino)uracil butanedionetransferase | H(+) + 6,7-dimethyl-8-(1-D-ribityl)lumazine + 2 H2O + phosphate <=> H(+) + 1-deoxy-L-glycero-tetrulose 4-phosphate + 5-amino-6-(D-ribitylamino)uracil | intracellular | 2.5.1.78, 2.5.1.9 | HPB14_00010 | -
CTP:riboflavin 5'-phosphotransferase | H(+) + CDP + flavin mononucleotide <=> riboflavin + CTP(3-) | intracellular | 2.7.1.161 | HPB14_01745 | -

Genes: HPB14_02650, HPB14_01745, HPB14_02660, HPB14_07245, HPB14_00010, HPB14_07670

Subsystem: Riboflavin metabolism